glucosinolate biosynthesis from phenylalanine in an organism or community that the file does not name
Subsystem of L_lactis_NZ9000 (DriesClose/Validation-PaRMMoSaHN), a genome-scale metabolic model of an organism or community that the file does not name. It holds 7 reactions and 3 genes.

reaction | equation | compartment | EC | gene rule | PMID
L-Cysteine hydrogen-sulfide-lyase (deaminating; pyruvate-forming) | H2O + L-Cysteine => H+ + Pyruvate + NH3 + H2S | cytosol | 4.4.1.1, 4.2.1.15 | KDHFCO_00490 or KDHFCO_09215 or KDHFCO_11355 | -
L-Cystine L-Cysteine-lyase (deaminating) | H2O + L-Cystine <=> Pyruvate + NH3 + Thiocysteine | cytosol | 4.4.1.1, 4.2.1.15 | KDHFCO_00490 or KDHFCO_09215 or KDHFCO_11355 | -
Cystathionine L-homocysteine-lyase (deaminating) | H2O + Cystathionine => Pyruvate + NH3 + Homocysteine | cytosol | 4.4.1.13, 4.4.1.6, 4.4.1.8 | KDHFCO_00490 or KDHFCO_09215 | -
Selenocystathionine L-homocysteine-lyase (deaminating) | H2O + Selenocystathionine => Pyruvate + NH3 + Selenohomocysteine | cytosol | 4.4.1.13, 4.4.1.6, 4.4.1.8 | KDHFCO_00490 or KDHFCO_09215 | -
S-Alkyl-L-cysteine alkylthiol-lyase (deaminating) | H2O + H+ + S-Alkyl-L-cysteine => Pyruvate + NH3 + Alkyl thiol | cytosol | 4.4.1.13, 4.4.1.6, 4.4.1.8 | KDHFCO_00490 or KDHFCO_09215 | -
RS-CH2-CH(NH3+)COO- thiol-lyase (deaminating) | H2O + H+ + S-Aryl-L-cysteine => Pyruvate + NH3 + RSH | cytosol | 4.4.1.13, 4.4.1.6, 4.4.1.8 | KDHFCO_00490 or KDHFCO_09215 | -
L-cystathionine L-homocysteine-lyase (deaminating; pyruvate-forming) | H2O + (2R)-2-azaniumyl-4-{[(2R)-2-azaniumyl-2-carboxylatoethyl]sulfanyl}butanoate => Pyruvate + NH3 + Homocysteine | cytosol | 4.4.1.13, 4.4.1.6, 4.4.1.8 | KDHFCO_00490 or KDHFCO_09215 | -